AGORA2 Streptococcus pneumoniae GA49194: Methionine and cysteine metabolism
Organism: Streptococcus pneumoniae GA49194
20 reactions and 22 genes.

1. Methyltransferase, EC 2.1.1.-
   5 Methyltetrahydropteroyltri L glutamate + S-Adenosyl-L-homocysteine + H+ ⇌ S-Adenosyl-L-methionine + Tetrahydropteroyltri L glutamate  (cytosol)
   Genes: CN64_RS05905
   MetaNetX MNXR29256

2. S-adenosylhomocysteine nucleosidase reversible, EC 3.2.2.9
   S-Adenosyl-L-homocysteine + H2O ⇌ Adenine + S-Ribosyl-L-homocysteine  (cytosol)
   Genes: CN64_RS07755 and CN64_RS07755
   MetaNetX MNXR579

3. S-ribosylhomocysteine cleavage enzyme, EC 4.4.1.21
   S-Ribosyl-L-homocysteine → 4,5-dihydroxy-2,3-pentanedione + L-homocysteine  (cytosol)
   Genes: CN64_RS04875
   MetaNetX MNXR4623

4. O-Acetyl-L-homoserine acetate-lyase, EC 2.5.1.49
   O-Acetyl-L-homoserine + Reduced thioredoxin + thiosulfate(2-) ⇌ Acetate + H+ + L-homocysteine + Sulfite + Oxidized thioredoxin  (cytosol)
   Genes: CN64_RS14615 or CN64_RS08760
   MetaNetX MNXR93985

5. cysteine synthase (Thiosulfate), EC 2.5.1.47
   O-Acetyl-L-serine + Reduced thioredoxin + thiosulfate(2-) ⇌ Acetate + L-cysteine + H+ + Sulfite + Oxidized thioredoxin  (cytosol)
   Genes: CN64_RS13605
   MetaNetX MNXR82091

6. Cysteine Desulfhydrase, EC 4.4.1.1
   L-cysteine + H2O → Hydrogen sulfide + Ammonium + Pyruvate  (cytosol)
   Genes: CN64_RS06290
   MetaNetX MNXR82085

7. O-acetylhomoserine (thiol)-lyase, EC 2.5.1.49
   O-Acetyl-L-homoserine + Hydrogen sulfide → Acetate + H+ + L-homocysteine  (cytosol)
   Genes: 760852.3.1160.peg or 760852.3.1161.peg
   MetaNetX MNXR30666

8. Cystathionine Beta-Synthase, EC 4.2.1.22
   L-homocysteine + L-serine → L-cystathionine + H2O  (cytosol)
   Genes: 760852.3.2114_5.peg
   Rhea 10115; KEGG R01290; MetaNetX MNXR97019

9. cystathionine b-lyase, EC 4.4.1.8
   L-cystathionine + H2O → L-homocysteine + Ammonium + Pyruvate  (cytosol)
   Genes: 760852.3.656_18.peg
   MetaNetX MNXR93712

10. 5 methyltetrahydropteroyltriglutamate homocysteine S methyltransferase, EC 2.1.1.14
   5 Methyltetrahydropteroyltri L glutamate + L-homocysteine → L-methionine + Tetrahydropteroyltri L glutamate  (cytosol)
   Genes: 760852.3.570_18.peg
   MetaNetX MNXR7613

11. Methionine Adenosyltransferase, EC 2.5.1.6
   ATP + H2O + L-methionine → S-Adenosyl-L-methionine + phosphate + Diphosphate  (cytosol)
   Genes: CN64_RS06670
   Rhea 21083; KEGG R00177; MetaNetX MNXR101407

12. L-methionine-S-oxide reductase, reversible, EC 1.8.4.13, 1.8.4.14
   L-Methionine Sulfoxide + Reduced thioredoxin ⇌ H2O + L-methionine + Oxidized thioredoxin  (cytosol)
   Genes: CN64_RS09425 or CN64_RS06225
   MetaNetX MNXR83306

13. O-succinylhomoserine lyase reversible, EC 4.2.99.9
   L-cysteine + O-Succinyl-L-homoserine ⇌ L-cystathionine + H+ + Succinate  (cytosol)
   Genes: CN64_RS10160
   MetaNetX MNXR15065

14. cysteine synthase, EC 2.5.1.47
   O-Acetyl-L-serine + Hydrogen sulfide → Acetate + L-cysteine + H+  (cytosol)
   Genes: 760852.3.2114_5.peg
   MetaNetX MNXR30965

15. O-Acetyl-L-homoserine succinate-lyase (adding cysteine), EC 2.5.1.48
   O-Acetyl-L-homoserine + L-cysteine → Acetate + L-cystathionine + H+  (cytosol)
   Genes: 760852.3.1457.peg
   MetaNetX MNXR79604

16. O-succinylhomoserine lyase (H2S), irreversible, EC 4.2.99.9
   Hydrogen sulfide + O-Succinyl-L-homoserine → H+ + L-homocysteine + Succinate  (cytosol)
   Genes: CN64_RS14615 or CN64_RS08760
   MetaNetX MNXR32404

17. homoserine O-succinyltransferase, EC 2.3.1.46
   L-homoserine + Succinyl-CoA → CoA + O-Succinyl-L-homoserine  (cytosol)
   Genes: 760852.3.1509.peg
   MetaNetX MNXR3051

18. O-succinylhomoserine lyase (elimination)
   H2O + O-Succinyl-L-homoserine → 2-Oxobutanoate + H+ + Ammonium + Succinate  (cytosol)
   Genes: CN64_RS10160

19. Serine acetyltransferase (EC 2.3.1.30)
   Acetyl-CoA + L-serine → O-Acetyl-L-serine + CoA  (cytosol)
   Genes: 760852.3.2007_3.peg or 760852.3.573_1.peg
   MetaNetX MNXR4808

20. L-Serine Ammonia-Lyase Ec:4.3.1.17
   L-serine → Ammonium + Pyruvate  (cytosol)
   Genes: CN64_RS03835 and CN64_RS03830
   MetaNetX MNXR84190